Path2Models BMID000000141193: Fatty acid biosynthesis
Organism: Capnocytophaga ochracea (strain ATCC 27872 / DSM 7271 / JCM 12966 / VPI 2845)
44 reactions and 19 genes.
The model assigns no subsystems; reactions are grouped by the KEGG pathway of their KEGG reaction, so a group may be only a fragment of its pathway. Arrows are two-way because the pipeline did not curate directions.

- H(+) + NADH(2-) + trans-Hexadec-2-enoyl-[acp] <=> NAD(+) + palmitoyl-[acyl-carrier protein] in the intracellular. Hexadecanoyl-[acyl-carrier protein]:malonyl-CoA C-acyltransferase(decarboxylating, oxoacyl- and enoyl-reducing) (EC 1.3.1.9, 2.3.1.86), encoded by COCH_RS00505 or COCH_RS07500.
- CO(2) + 3-Oxostearoyl-[acp] + holo-[acyl-carrier protein] <=> carboxyacetyl-[acyl-carrier protein] + palmitoyl-[acyl-carrier protein] in the intracellular. R07762 (EC 2.3.1.179, 2.3.1.199, 2.3.1.41), encoded by fabF or COCH_RS03740 or COCH_RS03770 or COCH_RS04270.
- H(+) + trans-Hexadec-2-enoyl-[acp] + NADPH <=> NADP(+) + palmitoyl-[acyl-carrier protein] in the intracellular. Hexadecanoyl-[acyl-carrier protein:malonyl-CoA C-acyltransferase(decarboxylating, oxoacyl- and enoyl-reducing and thioester-hydrolysing) (EC 1.3.1.10, 2.3.1.85), encoded by COCH_RS00505 or COCH_RS07500.
- H(+) + 3-Oxostearoyl-[acp] + NADPH <=> 3-Hydroxyoctadecanoyl-[acp] + NADP(+) in the intracellular. R07763 (EC 1.1.1.100), encoded by fabG or fabG.
- H2O + (2E)-Octadecenoyl-[acp] <=> 3-Hydroxyoctadecanoyl-[acp] in the intracellular. R07764 (EC 4.2.1.134), encoded by COCH_RS08875.
- H(+) + 3-oxopalmitoyl-[acyl-carrier protein] + NADPH <=> (3R)-3-Hydroxypalmitoyl-[acyl-carrier protein] + NADP(+) in the intracellular. (3R)-3-Hydroxypalmitoyl-[acyl-carrier-protein]:NADP+ oxidoreductase (EC 1.1.1.100, 2.3.1.85, 2.3.1.86), encoded by fabG or fabG.
- H2O + trans-Hexadec-2-enoyl-[acp] <=> (3R)-3-Hydroxypalmitoyl-[acyl-carrier protein] in the intracellular. (3R)-3-Hydroxypalmitoyl-[acyl-carrier-protein] hydro-lyase (EC 2.3.1.85, 2.3.1.86, 4.2.1.59, 4.2.1.61), encoded by COCH_RS08830 or COCH_RS08875.
- H(+) + 3-Oxotetradecanoyl-[acp] + NADPH <=> (3R)-3-Hydroxytetradecanoyl-[acyl-carrier protein] + NADP(+) in the intracellular. (3R)-3-Hydroxytetradecanoyl-[acyl-carrier-protein]:NADP+ oxidoreductase (EC 1.1.1.100, 2.3.1.85, 2.3.1.86), encoded by fabG or fabG.
- H2O + trans-Tetradec-2-enoyl-[acp] <=> (3R)-3-Hydroxytetradecanoyl-[acyl-carrier protein] in the intracellular. (3R)-3-Hydroxypalmitoyl-[acyl-carrier-protein] hydro-lyase (EC 2.3.1.85, 2.3.1.86, 4.2.1.59, 4.2.1.61), encoded by COCH_RS08830 or COCH_RS08875.
- H(+) + 3-Oxododecanoyl-[acp] + NADPH <=> (R)-3-Hydroxydodecanoyl-[acp] + NADP(+) in the intracellular. (3R)-3-Hydroxydodecanoyl-[acyl-carrier-protein]:NADP+ oxidoreductase (EC 1.1.1.100, 2.3.1.85, 2.3.1.86), encoded by fabG or fabG.
- H2O + trans-Dodec-2-enoyl-[acp] <=> (R)-3-Hydroxydodecanoyl-[acp] in the intracellular. (3R)-3-Hydroxybutanoyl-[acyl-carrier-protein] hydro-lyase (EC 2.3.1.85, 2.3.1.86, 4.2.1.58, 4.2.1.59, 4.2.1.60, 4.2.1.61), encoded by COCH_RS08830 or COCH_RS08875.
- H(+) + 3-Oxodecanoyl-[acp] + NADPH <=> (3R)-3-Hydroxydecanoyl-[acyl-carrier protein] + NADP(+) in the intracellular. (3R)-3-Hydroxydecanoyl-[acyl-carrier-protein]:NADP+ oxidoreductase (EC 1.1.1.100, 2.3.1.85, 2.3.1.86), encoded by fabG or fabG.
- H2O + trans-Dec-2-enoyl-[acp] <=> (3R)-3-Hydroxydecanoyl-[acyl-carrier protein] in the intracellular. (3R)-3-Hydroxybutanoyl-[acyl-carrier-protein] hydro-lyase (EC 2.3.1.85, 2.3.1.86, 4.2.1.58, 4.2.1.59, 4.2.1.60, 4.2.1.61), encoded by COCH_RS08830 or COCH_RS08875.
- H(+) + 3-Oxooctanoyl-[acp] + NADPH <=> (3R)-3-Hydroxyoctanoyl-[acyl-carrier protein] + NADP(+) in the intracellular. (3R)-3-Hydroxyoctanoyl-[acyl-carrier-protein]:NADP+ oxidoreductase (EC 1.1.1.100, 2.3.1.85, 2.3.1.86), encoded by fabG or fabG.
- H2O + trans-Oct-2-enoyl-[acp] <=> (3R)-3-Hydroxyoctanoyl-[acyl-carrier protein] in the intracellular. (3R)-3-Hydroxybutanoyl-[acyl-carrier-protein] hydro-lyase (EC 2.3.1.85, 2.3.1.86, 4.2.1.58, 4.2.1.59, 4.2.1.61), encoded by COCH_RS08830 or COCH_RS08875.
- H(+) + 3-Oxohexanoyl-[acp] + NADPH <=> (R)-3-Hydroxyhexanoyl-[acp] + NADP(+) in the intracellular. (3R)-3-Hydroxyhexanoyl-[acyl-carrier-protein]:NADP+ oxidoreductase (EC 1.1.1.100, 2.3.1.85, 2.3.1.86), encoded by fabG or fabG.
- H2O + trans-Hex-2-enoyl-[acp] <=> (R)-3-Hydroxyhexanoyl-[acp] in the intracellular. (3R)-3-Hydroxybutanoyl-[acyl-carrier-protein] hydro-lyase (EC 2.3.1.85, 2.3.1.86, 4.2.1.58, 4.2.1.59), encoded by COCH_RS08830 or COCH_RS08875.
- H(+) + acetoacetyl-[acyl-carrier protein] + NADPH <=> NADP(+) + (3R)-3-Hydroxybutanoyl-[acyl-carrier protein] in the intracellular. (3R)-3-Hydroxybutanoyl-[acyl-carrier protein]:NADP+ oxidoreductase (EC 1.1.1.100, 2.3.1.85, 2.3.1.86), encoded by fabG or fabG.
- H2O + But-2-enoyl-[acyl-carrier protein] <=> (3R)-3-Hydroxybutanoyl-[acyl-carrier protein] in the intracellular. (3R)-3-Hydroxybutanoyl-[acyl-carrier-protein] hydro-lyase (EC 4.2.1.58, 4.2.1.59), encoded by COCH_RS08830 or COCH_RS08875.
- H(+) + trans-Tetradec-2-enoyl-[acp] + NADPH <=> NADP(+) + myristoyl-[acyl-carrier protein] in the intracellular. Tetradecanoyl-[acyl-carrier protein]:malonyl-CoA C-acyltransferase(decarboxylating, oxoacyl- and enoyl-reducing and thioester-hydrolysing) (EC 1.3.1.10, 2.3.1.85), encoded by COCH_RS00505 or COCH_RS07500.
- H(+) + NADH(2-) + trans-Tetradec-2-enoyl-[acp] <=> myristoyl-[acyl-carrier protein] + NAD(+) in the intracellular. Tetradecanoyl-[acyl-carrier protein]:malonyl-CoA C-acyltransferase(decarboxylating, oxoacyl- and enoyl-reducing) (EC 1.3.1.9, 2.3.1.86), encoded by COCH_RS00505 or COCH_RS07500.
- CO(2) + 3-oxopalmitoyl-[acyl-carrier protein] + holo-[acyl-carrier protein] <=> carboxyacetyl-[acyl-carrier protein] + myristoyl-[acyl-carrier protein] in the intracellular. Tetradecanoyl-[acyl-carrier protein]:malonyl-[acyl-carrier-protein] C-acyltransferase (decarboxylating) (EC 2.3.1.179, 2.3.1.180, 2.3.1.41, 2.3.1.85, 2.3.1.86), encoded by fabF or COCH_RS03740 or COCH_RS03770 or COCH_RS04270.
- acetyl-[acyl-carrier protein] + carboxyacetyl-[acyl-carrier protein] <=> acetoacetyl-[acyl-carrier protein] + CO(2) + holo-[acyl-carrier protein] in the intracellular. Acyl-[acyl-carrier-protein]:malonyl-[acyl-carrier-protein] C-acyltransferase (decarboxylating) (EC 2.3.1.179, 2.3.1.180, 2.3.1.41, 2.3.1.85, 2.3.1.86), encoded by COCH_RS00160 or COCH_RS02320 or COCH_RS02775 or COCH_RS03740 or COCH_RS03770 or COCH_RS04270 or fabF.
- CoA + acetyl-[acyl-carrier protein] <=> acetyl-CoA(4-) + holo-[acyl-carrier protein] in the intracellular. acetyl-CoA:[acyl-carrier-protein] S-acetyltransferase (EC 2.3.1.179, 2.3.1.180, 2.3.1.38, 2.3.1.41, 2.3.1.85, 2.3.1.86), encoded by COCH_RS00160 or COCH_RS02320 or COCH_RS02775.
- CO(2) + 3-Oxotetradecanoyl-[acp] + holo-[acyl-carrier protein] <=> carboxyacetyl-[acyl-carrier protein] + a dodecanoyl-[acp] in the intracellular. dodecanoyl-[acyl-carrier-protein]:malonyl-[acyl-carrier-protein] C-acyltransferase (decarboxylating) (EC 2.3.1.179, 2.3.1.180, 2.3.1.41, 2.3.1.85, 2.3.1.86), encoded by fabF or COCH_RS03740 or COCH_RS03770 or COCH_RS04270.
- H(+) + NADH(2-) + trans-Dodec-2-enoyl-[acp] <=> a dodecanoyl-[acp] + NAD(+) in the intracellular. Dodecanoyl-[acyl-carrier protein]:malonyl-CoA C-acyltransferase(decarboxylating, oxoacyl- and enoyl-reducing) (EC 1.3.1.9, 2.3.1.86), encoded by COCH_RS00505 or COCH_RS07500.
- H(+) + trans-Dodec-2-enoyl-[acp] + NADPH <=> NADP(+) + a dodecanoyl-[acp] in the intracellular. Dodecanoyl-[acyl-carrier protein]: malonyl-CoA C-acyltransferase(decarboxylating, oxoacyl- and enoyl-reducing and thioester-hydrolysing) (EC 1.3.1.10, 2.3.1.85), encoded by COCH_RS00505 or COCH_RS07500.
- H2O + a dodecanoyl-[acp] <=> H(+) + laurate + holo-[acyl-carrier protein] in the intracellular. Dodecanoyl-[acyl-carrier-protein] hydrolase (EC 3.1.2.14, 3.1.2.21), no gene assigned.
- CO(2) + 3-Oxododecanoyl-[acp] + holo-[acyl-carrier protein] <=> decanoyl-[acyl-carrier protein] + carboxyacetyl-[acyl-carrier protein] in the intracellular. Decanoyl-[acyl-carrier protein]:malonyl-[acyl-carrier-protein] C-acyltransferase (decarboxylating) (EC 2.3.1.179, 2.3.1.180, 2.3.1.41, 2.3.1.85, 2.3.1.86), encoded by fabF or COCH_RS03740 or COCH_RS03770 or COCH_RS04270.
- H(+) + NADH(2-) + trans-Dec-2-enoyl-[acp] <=> decanoyl-[acyl-carrier protein] + NAD(+) in the intracellular. Decanoyl-[acyl-carrier protein]:malonyl-CoA C-acyltransferase(decarboxylating, oxoacyl- and enoyl-reducing) (EC 1.3.1.9, 2.3.1.86), encoded by COCH_RS00505 or COCH_RS07500.
- H(+) + trans-Dec-2-enoyl-[acp] + NADPH <=> decanoyl-[acyl-carrier protein] + NADP(+) in the intracellular. Decanoyl-[acyl-carrier protein]:malonyl-CoA C-acyltransferase(decarboxylating, oxoacyl- and enoyl-reducing and thioester-hydrolysing) (EC 1.3.1.10, 2.3.1.85), encoded by COCH_RS00505 or COCH_RS07500.
- H(+) + trans-Oct-2-enoyl-[acp] + NADPH <=> NADP(+) + octanoyl-[acyl-carrier protein] in the intracellular. Octanoyl-[acyl-carrier protein]:malonyl-CoA C-acyltransferase(decarboxylating, oxoacyl- and enoyl-reducing and thioester-hydrolysing) (EC 1.3.1.10, 2.3.1.85), encoded by COCH_RS00505 or COCH_RS07500.
- H(+) + trans-Hex-2-enoyl-[acp] + NADPH <=> Hexanoyl-[acp] + NADP(+) in the intracellular. Hexanoyl-[acyl-carrier protein]:oxoacyl- and enoyl-reducing and thioester-hydrolysing) (EC 1.3.1.10, 2.3.1.85), encoded by COCH_RS00505 or COCH_RS07500.
- H(+) + NADH(2-) + trans-Hex-2-enoyl-[acp] <=> Hexanoyl-[acp] + NAD(+) in the intracellular. Hexanoyl-[acyl-carrier protein]:malonyl-CoA C-acyltransferase(decarboxylating, oxoacyl- and enoyl-reducing) (EC 1.3.1.9, 2.3.1.86), encoded by COCH_RS00505 or COCH_RS07500.
- CO(2) + 3-Oxooctanoyl-[acp] + holo-[acyl-carrier protein] <=> carboxyacetyl-[acyl-carrier protein] + Hexanoyl-[acp] in the intracellular. hexanoyl-[acyl-carrier protein]:malonyl-[acyl-carrier-protein] C-acyltransferase (decarboxylating) (EC 2.3.1.179, 2.3.1.180, 2.3.1.41, 2.3.1.85, 2.3.1.86), encoded by fabF or COCH_RS03740 or COCH_RS03770 or COCH_RS04270.
- CO(2) + 3-Oxodecanoyl-[acp] + holo-[acyl-carrier protein] <=> carboxyacetyl-[acyl-carrier protein] + octanoyl-[acyl-carrier protein] in the intracellular. Octanoyl-[acyl-carrier protein]:malonyl-[acyl-carrier-protein] C-acyltransferase (decarboxylating) (EC 2.3.1.179, 2.3.1.180, 2.3.1.41, 2.3.1.85, 2.3.1.86), encoded by fabF or COCH_RS03740 or COCH_RS03770 or COCH_RS04270.
- CO(2) + 3-Oxohexanoyl-[acp] + holo-[acyl-carrier protein] <=> carboxyacetyl-[acyl-carrier protein] + Butyryl-[acp] in the intracellular. butyryl-[acyl-carrier protein]:malonyl-[acyl-carrier-protein] C-acyltransferase (decarboxylating) (EC 2.3.1.179, 2.3.1.180, 2.3.1.41, 2.3.1.85, 2.3.1.86), encoded by fabF or COCH_RS03740 or COCH_RS03770 or COCH_RS04270.
- H(+) + NADH(2-) + But-2-enoyl-[acyl-carrier protein] <=> Butyryl-[acp] + NAD(+) in the intracellular. Butyryl-[acyl-carrier protein]:malonyl-CoA C-acyltransferase(decarboxylating, oxoacyl- and enoyl-reducing) (EC 1.3.1.9, 2.3.1.86), encoded by COCH_RS00505 or COCH_RS07500.
- H(+) + But-2-enoyl-[acyl-carrier protein] + NADPH <=> Butyryl-[acp] + NADP(+) in the intracellular. Butyryl-[acyl-carrier protein]:malonyl-CoA C-acyltransferase(decarboxylating, oxoacyl- and enoyl-reducing and thioester-hydrolysing) (EC 1.3.1.10), encoded by COCH_RS00505 or COCH_RS07500.
- H(+) + NADH(2-) + trans-Oct-2-enoyl-[acp] <=> NAD(+) + octanoyl-[acyl-carrier protein] in the intracellular. Octanoyl-[acyl-carrier protein]:malonyl-CoA C-acyltransferase(decarboxylating, oxoacyl- and enoyl-reducing) (EC 1.3.1.9, 2.3.1.86), encoded by COCH_RS00505 or COCH_RS07500.
- H(+) + NADH(2-) + (2E)-Octadecenoyl-[acp] <=> Octadecanoyl-[acyl-carrier protein] + NAD(+) in the intracellular. R07765 (EC 1.3.1.93), encoded by COCH_RS07500 or COCH_RS00505.
- CoA + carboxyacetyl-[acyl-carrier protein] <=> malonyl-CoA(5-) + holo-[acyl-carrier protein] in the intracellular. Malonyl-CoA:[acyl-carrier-protein] S-malonyltransferase (EC 2.3.1.0, 2.3.1.39, 2.3.1.85, 2.3.1.86), encoded by fabD.
- H(+) + malonyl-CoA(5-) + ADP + phosphate <=> acetyl-CoA(4-) + ATP + bicarbonate in the intracellular. Acetyl-CoA:carbon-dioxide ligase (ADP-forming) (EC 6.4.1.2), encoded by accC or accB or COCH_RS00975 or accD.
- diphosphate(3-) + AMP + palmitoyl-CoA <=> palmitate + CoA + ATP in the intracellular. Palmitate:CoA ligase (AMP-forming) (EC 6.2.1.12, 6.2.1.3), encoded by COCH_RS06880 or COCH_RS07660.